Riboflavin metabolism in an organism or community that the file does not name
Subsystem of ModelinRefCondition_cmp (SystemsBioinformatics/cbmpy), a genome-scale metabolic model of an organism or community that the file does not name. It holds 3 reactions.
The model file names no subsystems; reactions are grouped by the subsystem or pathway that their identifiers have in BiGG, VMH, KEGG or MetaCyc, so a group may be only a fragment of its pathway.

reaction | equation | compartment | EC | gene rule | PMID
ACP1_FMN: acid phosphatase (FMN) | H2O + FMN → Phosphate + Riboflavin | cytosol | 3.1.3.102, 3.1.3.2 | - | -
GTPCII: GTP cyclohydrolase II | 3 H2O + GTP → 2 H+ + Diphosphate + Formate + 2,5-Diamino-6-hydroxy-4-(5'-phosphoribosylamino)-pyrimidine | cytosol | - | - | -
DHPPDA: diaminohydroxyphosphoribosylaminopyrimidine deaminase | H+ + H2O + 2,5-Diamino-6-hydroxy-4-(5'-phosphoribosylamino)-pyrimidine → Ammonium + 5-Amino-6-(5'-phosphoribosylamino)uracil | cytosol | - | - | -